Pathway: Sulfur cycle - Weissella ceti WS74
KEGG pathway wct01320
Organism: Weissella ceti WS74 (Prokaryotes > Bacteria > Bacilli > Weissella)
Derived from the reference map by orthology, which does not show that the pathway is active here.
Class: Pathway map

Sulfur is one of the six most common chemical elements CHNOPS that constitute living organisms. This map shows a biogeochemical cycle of sulfur compounds and how different microorganisms are responsible for chemical transformations under different environments including atmospheric, hydrospheric and lithospheric environments. Details of chemical reactions and responsible enzymes are shown in map00920 for Sulfur metabolism. Here chemical transformations are represented by KEGG modules, including sulfur reduction from elemental sulfur to hydrogen sulfide by sulfur-reducing bacteria and archaea, sulfide oxidation from hydrogen sulfide to elemental sulfur by sulfur-oxidizing phototrophs, sulfur oxidataion from thiosulfate to sulfate by sulfur-oxidizing chemotrophs, dissimilatory sulfate reduction by sulfate-reducing bacteria and archaea, and assimilatory sulfate reduction by both prokaryotes and eukaryotes excluding animals.

## Genes
  WS74_0664: hypothetical protein [K16937; EC 1.8.5.2]
